AUG25_reduced_model_CF_ZeLa_P6_Bio17 (LewisLabUCSD/iCHO3K): FATTY ACID METABOLISM (part 7 of 7)
Organism: an organism or community that the file does not name
1173 reactions and 120 genes.

reaction | equation | compartment | EC | gene rule | PMID
HMR_3358: 3-Hydroxyacyl Coenzyme A Dehydrogenase | NAD+ + 3(s)-hydroxy-13-cis-eicosenoyl coenzyme a -> H+ + NADH + (13Z)-3-oxoicosenoyl-CoA(4-) | peroxisome | - | Hsd17b4 or Ehhadh | -
HMR_3359: Acetyl Coenzyme A C-Acyltransferase | CoA + (13Z)-3-oxoicosenoyl-CoA(4-) -> acetyl-coa + cis-vaccenoyl CoA | peroxisome | - | LOC100754813 | -
HMR_3398: Enoyl Coenzyme A Hydratase | 6 h2o + 6 CoA + 6 NAD+ + 5 FAD + 9e-tetradecenoyl coenzyme a -> 7 acetyl-coa + 6 H+ + 6 NADH + 5 FADH2 | mitochondrion | - | Hsd17b10 or Acadvl or Acadl or Acadm or Echs1 or Hadhb or Acaa2 or Acad9 | -
HMR_3406: Enoyl Coenzyme A Hydratase | 8 h2o + 8 CoA + 8 NAD+ + 7 FAD + 13z-octadecenoyl coenzyme a -> 9 acetyl-coa + 8 H+ + 8 NADH + 7 FADH2 | mitochondrion | - | Hsd17b10 or Acadvl or Acadl or Acadm or Echs1 or Hadhb or Acaa2 or Acad9 | -
HMR_3407: Enoyl Coenzyme A Hydratase | 8 h2o + 8 CoA + 8 NAD+ + 7 FAD + 9e-octadecenoic acid -> 9 acetyl-coa + 8 H+ + 8 NADH + 7 FADH2 | mitochondrion | - | Hsd17b10 or Acadvl or Acadl or Acadm or Echs1 or Hadhb or Acaa2 or Acad9 | -
HMR_3408: Enoyl Coenzyme A Hydratase | 8 h2o + 8 CoA + 8 NAD+ + 7 FAD + (7Z)-octadecenoyl-CoA -> 9 acetyl-coa + 8 H+ + 8 NADH + 7 FADH2 | mitochondrion | - | Hsd17b10 or Acadvl or Acadl or Acadm or Echs1 or Hadhb or Acaa2 or Acad9 | -
HMR_3411: Enoyl Coenzyme A Hydratase | 9 h2o + 9 CoA + 9 NAD+ + 8 FAD + 9z-eicosenoyl coenzyme a -> 10 acetyl-coa + 9 H+ + 9 NADH + 8 FADH2 | mitochondrion | - | Hsd17b10 or Acadvl or Acadl or Acadm or Echs1 or Hadhb or Acaa2 or Acad9 | -
HMR_3413: Enoyl Coenzyme A Hydratase | 9 h2o + 9 CoA + 9 NAD+ + 7 FAD + 8z,11z-eicosadienoyl coenzyme a -> 10 acetyl-coa + 9 H+ + 9 NADH + 7 FADH2 | mitochondrion | - | Hsd17b10 or Acadvl or Acadl or Acadm or Echs1 or Hadhb or Acaa2 or Acad9 | -
HMR_3414: Enoyl Coenzyme A Hydratase | 9 h2o + 9 CoA + 9 NAD+ + 6 FAD + 5z,8z,11z-eicosatrienoyl coenzyme a -> 10 acetyl-coa + 9 H+ + 9 NADH + 6 FADH2 | mitochondrion | - | Hsd17b10 or Acadvl or Acadl or Acadm or Echs1 or Hadhb or Acaa2 or Acad9 | -
HMR_3416: Enoyl Coenzyme A Hydratase | 10 h2o + 10 CoA + 10 NAD+ + 9 FAD + 11z-docosenoyl coenzyme a -> 11 acetyl-coa + 10 H+ + 10 NADH + 9 FADH2 | mitochondrion | - | Hsd17b10 or Acadvl or Acadl or Acadm or Echs1 or Hadhb or Acaa2 or Acad9 | -
HMR_3425: Enoyl Coenzyme A Hydratase | 10 h2o + 10 CoA + 10 NAD+ + 7 FAD + 10z,13z,16z-docosatrienoyl coenzyme a -> 11 acetyl-coa + 10 H+ + 10 NADH + 7 FADH2 | mitochondrion | - | Hsd17b10 or Acadvl or Acadl or Acadm or Echs1 or Hadhb or Acaa2 or Acad9 | -
HMR_3431: Enoyl Coenzyme A Hydratase | 9 h2o + 9 CoA + 9 NAD+ + 6 FAD + 11z,14z,17z-eicosatrienoyl coenzyme a -> 10 acetyl-coa + 9 H+ + 9 NADH + 6 FADH2 | mitochondrion | - | Hsd17b10 or Acadvl or Acadl or Acadm or Echs1 or Hadhb or Acaa2 or Acad9 | -
HMR_3432: Enoyl Coenzyme A Hydratase | 10 h2o + 10 CoA + 10 NAD+ + 7 FAD + 13z,16z,19z-docosatrienoyl coenzyme a -> 11 acetyl-coa + 10 H+ + 10 NADH + 7 FADH2 | mitochondrion | - | Hsd17b10 or Acadvl or Acadl or Acadm or Echs1 or Hadhb or Acaa2 or Acad9 | -
HMR_3433: Enoyl Coenzyme A Hydratase | 10 h2o + 10 CoA + 10 NAD+ + 6 FAD + 10z,13z,16z,19z-docosatetraenoyl coenzyme a -> 11 acetyl-coa + 10 H+ + 10 NADH + 6 FADH2 | mitochondrion | - | Hsd17b10 or Acadvl or Acadl or Acadm or Echs1 or Hadhb or Acaa2 or Acad9 | -
LPS2e: lipase, extracellular | h2o + Diacylglycerol -> H+ + rtotal c + monoacylglycerol 2 | extracellular space | - | Lipe | -
LPS3e: Acylglycerol Lipase, extracellular | h2o + monoacylglycerol 2 -> H+ + glycerol + r total 2 position | extracellular space | - | Lipe | -
OCDCEAOCDE9ECOA_r: EC:6.2.1.3 | CoA + atp c10h12n5o13p3 + octadecenoate (n-c18:1) -> amp c10h12n5o7p + diphosphate + 9-octadecenoyl-coa; cis-9-octadecenoyl-coa | endoplasmic reticulum | - | LOC100773414 or Slc27a6 or Slc27a3 or Slc27a4 or Acsl1 or Slc27a2 or Acsl3 | -
FAE201: fatty-acyl-CoA elongase (n-C20:1CoA) | H+ + 9-octadecenoyl-coa; cis-9-octadecenoyl-coa + malonyl-coa -> co2 + CoA + (11Z)-3-oxoicosa-11-enoyl-CoA | endoplasmic reticulum | - | Elovl5 or LOC100763438 | -
RE3227R: Hydroxysteroid 17-Beta Dehydrogenase 2 (n-C20:1CoA) | H+ + NADPH + (11Z)-3-oxoicosa-11-enoyl-CoA <-> NADP+ + 3(s)-hydroxy-11-cis-eicosenoyl-coa | endoplasmic reticulum | - | - | -
RE3228R: Hydroxy-Acyl-CoA Dehydrogenase (n-C20:1CoA) | 3(s)-hydroxy-11-cis-eicosenoyl-coa <-> h2o + trans,cis-2,11-eicosadienoyl-coa | endoplasmic reticulum | - | Ehhadh | -
TECR201: Trans-2,3-Enoyl-CoA Reductase (n-C20:1CoA) | H+ + NADPH + trans,cis-2,11-eicosadienoyl-coa <-> NADP+ + cis-13-eicosenoyl-coa | endoplasmic reticulum | - | Tecr or Tecrl | -
FAE221: fatty-acyl-CoA elongase (n-C22:1CoA) | H+ + malonyl-coa + cis-13-eicosenoyl-coa -> co2 + CoA + 3-oxo-13cis-docosenoyl-coa | endoplasmic reticulum | - | Elovl1 or Elovl7 or Elovl5 or Elovl4 or Elovl3 or Elovl2 or LOC100763438 | -
PCRNtm: transport into the mitochondria from cytosol (carnitine) | propionyl-carnitine [cytosol] -> propionyl-carnitine [mitochondrion] | several | - | Slc25a20 | -
RE0578M: RE0578 | h2o + docosanoyl coenzyme a <-> CoA + H+ + behenate, docosanoate | mitochondrion | - | LOC100772859 or Acot7 | -
RE1522X: 3-hydroxyacyl-CoA dehydratase (n-6,C16:2) | h2o + trans,cis,cis-2,7,10-hexadecatrienoyl-coa <-> (3S)-3-Hydroxy-cis,cis-palmito-7,10-dienoyl-CoA | peroxisome | - | Hsd17b4 or Ehhadh | -
RE1525X: 3-hydroxyacyl-CoA dehydrogenase (n-6,C16:2) | NAD+ + (3S)-3-Hydroxy-cis,cis-palmito-7,10-dienoyl-CoA -> H+ + NADH + 3-oxo-(7Z,10Z)-hexadecadienoyl-CoA | peroxisome | - | Hsd17b4 or Ehhadh | -
RE1532X: acetyl-CoA C-acyltransferase (n-6,C16:2) | CoA + 3-oxo-(7Z,10Z)-hexadecadienoyl-CoA -> acetyl-coa + cis,cis-myristo-5,8-dienoyl coenzyme a | peroxisome | - | LOC100754813 or LOC100753943 | -
RE2624M: Alpha-Methylacyl Coenzyme A Racemase | 25(s)-trihydroxycoprostanoyl coenzyme a <-> (25r)-3alpha,7alpha,12alpha-trihydroxy-5beta-cholestan-26-oyl coenzyme a | mitochondrion | - | LOC100758278 | -
RE2624X: Alpha-Methylacyl Coenzyme A Racemase | 25(s)-trihydroxycoprostanoyl coenzyme a <-> 3alpha,7alpha,12alpha-trihydroxy-5beta-cholestanoyl-coa | peroxisome | - | LOC100758278 | -
RE2986X: 3-hydroxyacyl-CoA dehydratase (n-6,C20:3) | h2o + (2E,8Z,11Z,14Z)-icosatetraenoyl-CoA(4-) <-> 3(s)-hydroxy-dihomo-gama-linolenoyl coenzyme a | peroxisome | - | Ehhadh | -
RE2987X: 3-hydroxyacyl-CoA dehydrogenase (n-6,C20:3) | NAD+ + 3(s)-hydroxy-dihomo-gama-linolenoyl coenzyme a -> H+ + NADH + 3-oxo-dihomo-gama-linolenoyl-coa | peroxisome | - | Hsd17b4 or Ehhadh | -
RE2988X: acetyl-CoA C-acyltransferase (n-6,C20:3) | CoA + 3-oxo-dihomo-gama-linolenoyl-coa -> acetyl-coa + gamma-linolenoyl-coa | peroxisome | - | LOC100754813 or LOC100753943 or Scp2 | -
ACOAD183n6p: acyl-CoA oxidase (n-6,C18:3) | o2 + gamma-linolenoyl-coa -> hydrogen peroxide + (2Z,6Z,9Z,12Z)-octadecatetraenoyl-CoA | peroxisome | - | Acox1 | -
ACOATE1831p: peroxisomal acyl-CoA thioesterase (C18:31) | h2o + gamma-linolenoyl-coa -> H+ + CoA + gamma-linolenate | peroxisome | - | Them5 or LOC100773433 | -
FACOAL1831x: fatty-acid--CoA ligase (n-C18:31) | CoA + atp c10h12n5o13p3 + gamma-linolenate -> diphosphate + amp c10h12n5o7p + gamma-linolenoyl-coa | peroxisome | - | Acsl1 or Acsl3 or Acsl4 or Acsl5 or Acsl6 or Acsbg1 or Acsbg2 or LOC100773414 | -
RE3004M: Enoyl Coenzyme A Hydratase | h2o + trans-2-cis-8-tetradecadienoyl coenzyme a <-> (3s)-3-hydroxy-cis-8-tetradecenoyl coenzyme a | mitochondrion | - | Echs1 or Hadha or Ehhadh | -
RE3005M: 3-Hydroxyacyl Coenzyme A Dehydrogenase | NAD+ + (3s)-3-hydroxy-cis-8-tetradecenoyl coenzyme a <-> H+ + NADH + 3-oxo-cis-8-tetradecenoyl coenzyme a | mitochondrion | - | Hadha or Ehhadh or Hadh or Hsd17b10 or Hadhb | -
RE3114R: Long-Chain-Fatty-Acid- Coenzyme A Ligase | CoA + atp c10h12n5o13p3 + alpha-linolenic acid, c18:3, n-3 <-> amp c10h12n5o7p + diphosphate + (9Z,12Z,15Z-Octadecatrienoyl) coenzyme A | endoplasmic reticulum | - | Slc27a2 or Acsl3 | -
RE3247M: Acyl Coenzyme A Oxidase | o2 + 25(s)-trihydroxycoprostanoyl coenzyme a -> hydrogen peroxide + 3alpha,7alpha,12alpha-trihydroxy-5beta-cholest-24-enoyl coenzyme a | mitochondrion | - | Acox1 | -
RE3247X: Acyl Coenzyme A Oxidase | o2 + 25(s)-trihydroxycoprostanoyl coenzyme a -> hydrogen peroxide + 3alpha,7alpha,12alpha-trihydroxy-5beta-cholest-24-enoyl-coa | peroxisome | - | Acox3 or Acox1 | -
r0311: Palmitate:CoA ligase (AMP-forming) Fatty acid metabolism EC:6.2.1.3 | CoA + atp c10h12n5o13p3 + hexadecanoate (n-c16:0) -> amp c10h12n5o7p + diphosphate + palmitoyl-coa (n-c16:0coa) | endoplasmic reticulum | 6.2.1.3 | Acsl4 or Acsl3 or Acsbg2 or Slc27a2 or Acsl1 or Acsl6 or Acsl5 | -
RE0580R: fatty-acyl-CoA elongase (n-C18:0CoA) | H+ + palmitoyl-coa (n-c16:0coa) + malonyl-coa -> co2 + CoA + 3-oxooctadecanoyl-coa(4-) | endoplasmic reticulum | 2.3.1.199 | Elovl1 or Elovl7 or Elovl3 or Elovl4 | -
RE0581R: Hydroxysteroid 17-Beta Dehydrogenase 2 (n-C18:0CoA) | H+ + NADPH + 3-oxooctadecanoyl-coa(4-) <-> NADP+ + 3-hydroxyoctadecanoyl-coa(4-) | endoplasmic reticulum | 1.1.1.211, 1.1.1.330 | Hsd17b2 or Hsd17b12 | -
HACD180: Hydroxy-Acyl-CoA Dehydrogenase (n-C18:0CoA) | 3-hydroxyoctadecanoyl-coa(4-) <-> h2o + trans-octadec-2-enoyl-coa | endoplasmic reticulum | - | Hacd2 or Hacd1 | -
r0636: Octanoyl-CoA:L-carnitine O-octanoyltransferase EC:2.3.1.137 | CoA + octanoyl carnitine -> l-carnitine + octanoyl-coa (n-c8:0coa) | mitochondrion | - | Crat or Cpt2 | -
r0726: 3-hydroxyacyl-CoA dehydrogenase (n-C10:0) | NAD+ + (s)-3-hydroxydecanoyl-coa -> H+ + NADH + 3-oxodecanoyl-coa | mitochondrion | - | Hadha or Ehhadh or Hadh or Hsd17b10 or Hadhb | -
ACACT100m: acetyl-CoA C-acyltransferase (n-C10:0) | CoA + 3-oxodecanoyl-coa -> acetyl-coa + octanoyl-coa (n-c8:0coa) | mitochondrion | - | Acaa2 or Hadhb or Scp2 | -
r1251: EC:6.2.1.3 | CoA + atp c10h12n5o13p3 + hexadecenoate (n-c16:1) -> amp c10h12n5o7p + diphosphate + trans-hexadec-2-enoyl-coa | endoplasmic reticulum | - | Acsl4 or Acsl3 or Acsbg2 or Slc27a2 or Acsl1 or Acsl6 or Acsl5 | -
r1253: Long-Chain-Fatty-Acid---Coa Ligase | 8 H+ + CoA + stearidonic acid c18:4, n-3 + atp c10h12n5o13p3 -> amp c10h12n5o7p + diphosphate + stearoyl-coa (n-c18:0coa) | endoplasmic reticulum | - | Slc27a1 or Slc27a4 or Acsl4 or Acsl3 or Acsbg2 or Slc27a2 or Acsl1 or Acsl6 or Acsl5 or Acsbg1 or Slc27a3 | -
r1255: EC:6.2.1.3 | CoA + atp c10h12n5o13p3 + octadecenoate (n-c18:1) -> amp c10h12n5o7p + diphosphate + octadecenoyl-coa (n-c18:1coa) | endoplasmic reticulum | - | Acsl4 or Acsl3 or Acsbg2 or Slc27a2 or Acsl1 or Acsl6 or Acsl5 | -
RE3224R: RE3224 | H+ + octadecenoyl-coa (n-c18:1coa) + malonyl-coa -> co2 + CoA + (11Z)-3-oxoicosa-11-enoyl-CoA | endoplasmic reticulum | - | LOC100763438 or Elovl5 | -
r1257: EC:6.2.1.3 | CoA + atp c10h12n5o13p3 + Linoleic Acid -> amp c10h12n5o7p + diphosphate + linoleic coenzyme a | endoplasmic reticulum | 6.2.1.3 | Acsl4 or Acsl3 or Acsbg2 or Slc27a2 or Acsl1 or Acsl6 or Acsl5 | -
r0438: linoleoyl-CoA:L-carnitine O-linoleoyltransferase | l-carnitine + linoleic coenzyme a <-> CoA + linoleyl carnitine | endoplasmic reticulum | - | Cpt1a and Cpt2 | -
r1259: EC:6.2.1.3 | CoA + atp c10h12n5o13p3 + alpha-linolenic acid, c18:3, n-3 -> amp c10h12n5o7p + diphosphate + gamma-linolenoyl-coa | endoplasmic reticulum | - | Acsl4 or Acsl3 or Acsbg2 or Slc27a2 or Acsl1 or Acsl6 or Acsl5 | -
FAE2031: fatty-acyl-CoA elongase (n-C20:31CoA) | H+ + gamma-linolenoyl-coa + malonyl-coa -> co2 + CoA + 3-oxo-dihomo-gama-linolenoyl-coa | endoplasmic reticulum | - | Elovl7 or Elovl5 | -
HSD2031: Hydroxysteroid 17-Beta Dehydrogenase 2 (n-C20:31CoA) | H+ + NADPH + 3-oxo-dihomo-gama-linolenoyl-coa <-> NADP+ + 3(s)-hydroxy-dihomo-gama-linolenoyl coenzyme a | endoplasmic reticulum | - | Hsd17b12 | -
HACD2031: Hydroxy-Acyl-CoA Dehydrogenase (n-C20:31CoA) | 3(s)-hydroxy-dihomo-gama-linolenoyl coenzyme a <-> h2o + (2E,8Z,11Z,14Z)-icosatetraenoyl-CoA(4-) | endoplasmic reticulum | - | Hacd3 or Hacd2 or Hacd1 or Hacd4 | -
r1260: EC:6.2.1.3 | CoA + atp c10h12n5o13p3 + gamma-linolenic acid -> amp c10h12n5o7p + diphosphate + gamma-linolenoyl-coa | endoplasmic reticulum | - | Acsl4 or Acsl3 or Acsbg2 or Slc27a2 or Acsl1 or Acsl6 or Acsl5 | -
r1262: EC:6.2.1.3 | CoA + atp c10h12n5o13p3 + arachidonic acid -> amp c10h12n5o7p + diphosphate + c20:4-coa | endoplasmic reticulum | 6.2.1.15 | Acsl4 or Acsl3 or Acsbg2 or Slc27a2 or Acsl1 or Acsl6 or Acsl5 | -
FAE224: fatty-acyl-CoA elongase (n-C22:4CoA) | H+ + c20:4-coa + malonyl-coa -> co2 + CoA + 3-oxo-cis-15-tetracosaenoyl-coa | endoplasmic reticulum | - | Elovl5 or Elovl2 | -
RE3151R | H+ + c20:4-coa + malonyl-coa -> co2 + CoA + (7Z,10Z,13Z,16Z)-3-oxodocosatetraenoyl-CoA(4-) | endoplasmic reticulum | - | Elovl1 or Elovl2 or Elovl3 or Elovl4 or Elovl5 or LOC100763438 or Elovl7 | -
RE3152R | H+ + NADPH + (7Z,10Z,13Z,16Z)-3-oxodocosatetraenoyl-CoA(4-) <-> NADP+ + 3(s)-hydroxy-docosa-7,10,13,16-all-cis-tetraenoyl-coa | endoplasmic reticulum | - | Tecr | -
r0441: arachidonoyl-CoA:L-carnitine O-arachidonoyltransferase | c20:4-coa + l-carnitine <-> CoA + c20:4 carnitine | endoplasmic reticulum | - | Cpt1a and Cpt2 | -
r1487: EC:6.2.1.3 | CoA + atp c10h12n5o13p3 + hexadecenoate (n-c16:1) -> amp c10h12n5o7p + diphosphate + hexadec-2-enoyl-CoA | endoplasmic reticulum | - | Acsl4 or Acsl3 or Acsbg2 or Slc27a2 or Acsl1 or Acsl6 or Acsl5 | -
RE3241R: fatty-acyl-CoA elongase (n-C18:1CoA) | H+ + hexadec-2-enoyl-CoA + malonyl-coa -> co2 + CoA + 3-oxo-(9Z)-octadecenoyl-CoA | endoplasmic reticulum | - | LOC100763438 or Elovl5 | -
RE3242R: Hydroxysteroid 17-Beta Dehydrogenase 2 (n-C18:1CoA) | H+ + NADPH + 3-oxo-(9Z)-octadecenoyl-CoA <-> NADP+ + (S)-3-hyroxy-(9Z)-octadecenoyl-CoA | endoplasmic reticulum | - | - | -
RE3243R: Hydroxy-Acyl-CoA Dehydrogenase (n-C18:1CoA) | (S)-3-hyroxy-(9Z)-octadecenoyl-CoA <-> h2o + (2E,9Z)-octadecadienoyl-CoA(4-) | endoplasmic reticulum | - | Ehhadh | -
r0430: Malonoyl-CoA:L-carnitine O-malonoyltransferase | H+ + l-carnitine + malonyl-coa <-> CoA + Malonylcarnitine | endoplasmic reticulum | - | Cpt1a or Cpt2 | -
r0432: Malonoyl-CoA:L-carnitine O-malonoyltransferase | CoA + Malonylcarnitine -> H+ + l-carnitine + malonyl coa c24h33n7o19p3s | mitochondrion | - | Crat or Cpt2 | -
MCDm: Malonyl-CoA Decarboxylase, mitochondrial | H+ + malonyl coa c24h33n7o19p3s -> acetyl-coa + co2 | mitochondrion | 4.1.1.9 | Mlycd | -
r0433: Malonoyl-CoA:L-carnitine O-malonoyltransferase | CoA + Malonylcarnitine -> H+ + l-carnitine + malonyl coa c24h33n7o19p3s | peroxisome | - | Crat or Crot | -
CSNAT2x: carnitine dimethyl nonanoyl transferase, revsible, peroxisomal | l-carnitine + 4,8 dimethylnonanoyl-coa <-> CoA + 4,8 dimethylnonanoyl carnitine | peroxisome | - | Crat or Crot | -
CSNAT3x: carnitine O-aceyltransferase, peroxisomal | l-carnitine + propanoyl-coa <-> CoA + propionyl-carnitine | peroxisome | - | Crat | -
r0440: linoleoyl-CoA:L-carnitine O-linoleoyltransferase | l-carnitine + linoleic coenzyme a -> CoA + linoleyl carnitine | peroxisome | - | Cpt1a and Cpt2 | -
MCDp: Malonyl-CoA Decarboxylase peroxisomal | H+ + malonyl coa c24h33n7o19p3s -> acetyl-coa + co2 | peroxisome | 4.1.1.9 | Mlycd | -
ACOATE100: acyl-CoA thioesterase (C10:0) | h2o + decanoyl-coa (n-c10:0coa) -> H+ + CoA + decanoate (n-c10:0) | cytosol | - | Acot7 or Acot13 or Them4 | -
FACOAL100i: fatty-acid--CoA ligase (n-C10:0) | atp c10h12n5o13p3 + CoA + decanoate (n-c10:0) -> amp c10h12n5o7p + diphosphate + decanoyl-coa (n-c10:0coa) | cytosol | - | Acsl1 or Acsl3 | -
ACOATE1813m: mitochondrial acyl-CoA thioesterase (C18:13) | h2o + linoleic coenzyme a -> CoA + H+ + Linoleic Acid | mitochondrion | - | Acot7 or Acot11 or Acot13 or Them4 or Them5 | -
RE1514M: Long-Chain-Fatty-Acid- Coenzyme A Ligase | CoA + atp c10h12n5o13p3 + Linoleic Acid <-> amp c10h12n5o7p + diphosphate + linoleic coenzyme a | mitochondrion | - | Acsl4 or Acsl3 or Acsl1 or Acsl5 or Acsl6 | -
ACOATE1813p: peroxisomal acyl-CoA thioesterase (C18:13) | h2o + linoleic coenzyme a -> H+ + CoA + Linoleic Acid | peroxisome | - | Them5 or LOC100773433 | -
FACOAL1821x: fatty-acid--CoA ligase (n-C18:21) | CoA + atp c10h12n5o13p3 + Linoleic Acid -> diphosphate + amp c10h12n5o7p + linoleic coenzyme a | peroxisome | - | Acsl1 or Acsl3 or Acsl4 or Acsl5 or Acsl6 or Acsbg1 or Acsbg2 or LOC100773414 | -
ACOATE1832p: peroxisomal acyl-CoA thioesterase (C18:32) | h2o + (9Z,12Z,15Z-Octadecatrienoyl) coenzyme A -> H+ + CoA + alpha-linolenate | peroxisome | - | Them5 or LOC100773433 | -
FACOAL1832x: fatty-acid--CoA ligase (n-C18:32) | CoA + atp c10h12n5o13p3 + alpha-linolenate -> diphosphate + amp c10h12n5o7p + (9Z,12Z,15Z-Octadecatrienoyl) coenzyme A | peroxisome | - | Acsl1 or Acsl3 or Acsl4 or Acsl5 or Acsl6 or Acsbg1 or Acsbg2 or LOC100773414 | -
ACOATE2031p: peroxisomal acyl-CoA thioesterase (C20:31) | h2o + dihomo-gamma-linolenyl coenzyme a -> H+ + CoA + dihomo-gamma-linolenic acid (n-6) | peroxisome | - | Them5 or LOC100773433 | -
FACOAL203x: fatty-acid--CoA ligase (n-C20:3) | CoA + atp c10h12n5o13p3 + dihomo-gamma-linolenic acid (n-6) -> diphosphate + amp c10h12n5o7p + dihomo-gamma-linolenyl coenzyme a | peroxisome | - | Acsl1 or Acsl3 or Acsl4 or Acsl5 or Acsl6 or Acsbg2 or LOC100773414 | -
ACOATE80: acyl-CoA thioesterase (C8:0) | h2o + octenoyl coenzyme a -> H+ + CoA + octanoate (n-c8:0) | cytosol | - | Acot7 or Acot13 | -
FACOAL80i: fatty-acid--CoA ligase (octanoate) | atp c10h12n5o13p3 + CoA + octanoate (n-c8:0) -> amp c10h12n5o7p + diphosphate + octenoyl coenzyme a | cytosol | - | LOC100767739 or LOC100767354 or Acsm3 or Acsf2 | -
AMACRPRISTp: alpha-Methylacyl-CoA racemase (pristanoyl-CoA) | pristanoyl-coa; 2,6,10,14-tetramethylpentadecanoyl-coa <-> (2s)-pristanoyl coenzyme a | peroxisome | - | LOC100758278 | -
RE2759X: Alpha-Methylacyl Coenzyme A Racemase | (2s)-pristanoyl coenzyme a <-> (2r)-pristanoyl coenzyme a | peroxisome | - | LOC100758278 | -
HMR_3491: Alpha-Methylacyl Coenzyme A Racemase | (2r)-pristanoyl coenzyme a <-> pristanoyl-coa; 2,6,10,14-tetramethylpentadecanoyl-coa | peroxisome | - | LOC100758278 | -
DESAT14_9: Desaturation of Myristic Acid to 9-Tetradecenoic Acid | H+ + NADH + o2 + tetradecanoyl-coa (n-c14:0coa) -> 2 h2o + NAD+ + tetradecenoyl coenzyme a (n-c14:1) | cytosol | - | Fads2 | -
TTDCEAc: Hydrolysis of Fatty Acyl Coenzyme A (14:1) | h2o + tetradecenoyl coenzyme a (n-c14:1) -> H+ + CoA + 9e-tetradecenoic acid (n-c14:1) | cytosol | - | LOC100761464 | -
HMR_0200: Long-Chain-Fatty-Acid Coenzyme A Ligase | atp c10h12n5o13p3 + CoA + 9e-tetradecenoic acid (n-c14:1) <-> amp c10h12n5o7p + diphosphate + 9e-tetradecenoyl coenzyme a | cytosol | - | Acsl4 or Acsbg1 or Acsl3 or Acsbg2 or Slc27a2 or Acsl1 or Acsl6 or Acsl5 | -
HMR_0201: Palmitoyl Coenzyme A Hydrolase | h2o + 9e-tetradecenoyl coenzyme a -> H+ + CoA + 9e-tetradecenoic acid (n-c14:1) | cytosol | - | LOC100753222 or LOC100753824 or Acot7 or Baat or LOC100756541 or Them5 or Them4 or LOC100772859 or LOC100773433 or LOC118238884 | -
ETF: electron transfer flavoprotein | FADH2 + electron transfer flavoprotein oxidized -> FAD + electron transfer flavoprotein reduced | mitochondrion | - | Etfa and Etfb | -
ETFQO: Electron transfer flavoprotein-ubiquinone oxidoreductase | ubiquinone-10 + electron transfer flavoprotein reduced -> ubiquinol-10 + electron transfer flavoprotein oxidized | mitochondrion | - | Etfdh | -
FACOAL120i: fatty-acid--CoA ligase (n-C12:0) | atp c10h12n5o13p3 + CoA + dodecanoate (n-c12:0) -> amp c10h12n5o7p + diphosphate + dodecanoyl-coa (n-c12:0coa) | cytosol | - | Acsl1 or Acsl3 | -
HMR_0189: acyl-CoA thioesterase (C12:0) | h2o + dodecanoyl-coa (n-c12:0coa) -> H+ + CoA + dodecanoate (n-c12:0) | cytosol | - | Acot7 or Acot11 or Acot13 or LOC100773433 | -
FACOAL140i: fatty-acid--CoA ligase (tetradecanoate) | atp c10h12n5o13p3 + CoA + tetradecanoate (n-c14:0) -> amp c10h12n5o7p + diphosphate + tetradecanoyl-coa (n-c14:0coa) | cytosol | - | Acsl3 | -
HMR_0197: acyl-CoA thioesterase (C14:0) | h2o + tetradecanoyl-coa (n-c14:0coa) -> H+ + CoA + tetradecanoate (n-c14:0) | cytosol | - | Acot7 or Acot11 or Acot13 or LOC100773433 | -
HMR_2282: Stearoyl Coenzyme A 9-Desaturase | H+ + o2 + NADPH + tetradecanoyl-coa (n-c14:0coa) -> 2 h2o + NADP+ + cis-7-tetradecenoyl-CoA | cytosol | - | LOC100750890 or Scd5 | -
HMR_0204: Long-Chain-Fatty-Acid Coenzyme A Ligase | atp c10h12n5o13p3 + CoA + 7z-tetradecenoic acid <-> amp c10h12n5o7p + diphosphate + cis-7-tetradecenoyl-CoA | cytosol | - | Acsl4 or Acsbg1 or Acsl3 or Acsbg2 or Slc27a2 or Acsl1 or Acsl6 or Acsl5 | -
HMR_0206: Palmitoyl Coenzyme A Hydrolase | h2o + cis-7-tetradecenoyl-CoA -> H+ + CoA + 7z-tetradecenoic acid | cytosol | - | LOC100763447 or LOC100753824 or Acot7 or Baat or LOC100756541 or Them5 or Them4 or LOC100772859 or LOC100773433 or LOC118238884 | -
HMR_2284: Stearoyl Coenzyme A 9-Desaturase | H+ + o2 + NADPH + tetradecanoyl-coa (n-c14:0coa) -> 2 h2o + NADP+ + (5Z)-tetradecenoyl-CoA(4-) | cytosol | - | LOC100750890 or Scd5 | -
HMR_0209: Long-Chain-Fatty-Acid Coenzyme A Ligase | atp c10h12n5o13p3 + CoA + 5z-tetradecenoic acid <-> amp c10h12n5o7p + diphosphate + (5Z)-tetradecenoyl-CoA(4-) | cytosol | - | Acsl4 or Acsbg1 or Acsl3 or Acsbg2 or Slc27a2 or Acsl1 or Acsl6 or Acsl5 | -
HMR_0210: Palmitoyl Coenzyme A Hydrolase | h2o + (5Z)-tetradecenoyl-CoA(4-) -> H+ + CoA + 5z-tetradecenoic acid | cytosol | - | LOC100753222 or LOC100753824 or Acot7 or Baat or LOC100756541 or Them5 or Them4 or LOC100772859 or LOC100773433 or LOC118238884 | -
FACOAL1821: fatty-acid--CoA ligase | atp c10h12n5o13p3 + CoA + Linoleic Acid -> amp c10h12n5o7p + diphosphate + linoleic coenzyme a | cytosol | 6.2.1.3 | Acsl1 or Acsl3 or Acsbg1 or Acsl4 or Acsl6 or LOC100772169 or Acsbg2 or Acsl5 or LOC100773414 or Slc27a3 | -
HMR_0398: acyl-CoA thioesterase (C18:13) | h2o + linoleic coenzyme a -> H+ + CoA + Linoleic Acid | cytosol | - | Acot7 or Acot11 or Acot13 or LOC100773433 | -
FACOAL1831: fatty-acid--CoA ligase | atp c10h12n5o13p3 + CoA + gamma-linolenic acid -> amp c10h12n5o7p + diphosphate + gamma-linolenoyl-coa | cytosol | - | Acsl1 or Acsl3 or Acsbg1 or Acsl4 or Acsl6 or LOC100772169 or Acsbg2 or Acsl5 or LOC100773414 or Slc27a3 | -
HMR_0402: acyl-CoA thioesterase (C18:31) | h2o + gamma-linolenoyl-coa -> H+ + CoA + gamma-linolenic acid | cytosol | - | Acot7 or Acot11 or Acot13 or LOC100773433 | -
FACOAL203: fatty-acid--CoA ligase | atp c10h12n5o13p3 + CoA + dihomo-gamma-linolenic acid (n-6) -> amp c10h12n5o7p + diphosphate + dihomo-gamma-linolenyl coenzyme a | cytosol | - | Acsl1 or Acsl3 or Acsl4 or Acsl5 or Acsl6 or Acsbg2 or LOC100773414 | -
HMR_0406: acyl-CoA thioesterase (C20:31) | h2o + dihomo-gamma-linolenyl coenzyme a -> H+ + CoA + dihomo-gamma-linolenic acid (n-6) | cytosol | - | Acot7 or Acot11 or Acot13 or LOC100773433 | -
HMR_2380: HMR 2380 | H+ + o2 + NADPH + dihomo-gamma-linolenyl coenzyme a -> 2 h2o + NADP+ + c20:4-coa | cytosol | - | Fads2 or Fads1 or Fads3 | -
HMR_0410: acyl-CoA thioesterase (C20:4) | h2o + c20:4-coa -> H+ + CoA + arachidonic acid | cytosol | - | Acot7 or Acot11 or Acot13 or LOC100773433 | -
FACOAL204: fatty-acid--CoA ligase | atp c10h12n5o13p3 + CoA + arachidonic acid -> amp c10h12n5o7p + diphosphate + c20:4-coa | cytosol | 6.2.1.15 | Acsl1 or Acsl5 or Acsl6 | -
FACOAL2042: fatty-acid--CoA ligase | atp c10h12n5o13p3 + CoA + eicosatetranoic acid -> amp c10h12n5o7p + diphosphate + eicosatetranoyl coenzyme a | cytosol | - | Acsl1 or Acsl3 or Acsl4 or Acsl5 or Acsl6 or Acsbg1 or Slc27a6 | -
HMR_0358: Palmitoyl Coenzyme A Hydrolase | h2o + eicosatetranoyl coenzyme a -> H+ + CoA + eicosatetranoic acid | cytosol | - | LOC100753222 or LOC100753824 or Acot7 or Baat or LOC100756541 or Them5 or Them4 or LOC100772859 or LOC100773433 or LOC118238884 | -
HMR_2484: HMR 2484 | H+ + o2 + NADPH + eicosatetranoyl coenzyme a -> 2 h2o + NADP+ + timnodonyl coenzyme a | cytosol | - | Fads2 or Fads1 or Fads3 | -
HMR_0362: Palmitoyl Coenzyme A Hydrolase | h2o + timnodonyl coenzyme a -> H+ + CoA + 5,8,11,14,17-eicosapentenoic acid | cytosol | - | LOC100753222 or LOC100753824 or Acot7 or Baat or LOC100756541 or Them5 or Them4 or LOC100772859 or LOC100773433 or LOC118238884 | -
FACOAL205: fatty-acid--CoA ligase | atp c10h12n5o13p3 + CoA + 5,8,11,14,17-eicosapentenoic acid -> amp c10h12n5o7p + diphosphate + timnodonyl coenzyme a | cytosol | - | Acsl1 or Acsl3 or Acsl4 or Acsl5 or Acsl6 or Acsbg1 or Slc27a6 | -
FACOAL2251: fatty-acid--CoA ligase | atp c10h12n5o13p3 + CoA + docosa-4,7,10,13,16-pentaenoic acid (n-6) -> amp c10h12n5o7p + diphosphate + docosa-4,7,10,13,16-pentaenoyl coenzyme a | cytosol | - | Acsl1 or Acsl3 or Slc27a2 or Slc27a2 or Acsl4 or Acsl6 or LOC100772169 or Acsbg2 or Acsl5 or LOC100773414 | -
HMR_0426: Palmitoyl Coenzyme A Hydrolase | h2o + docosa-4,7,10,13,16-pentaenoyl coenzyme a -> H+ + CoA + docosa-4,7,10,13,16-pentaenoic acid (n-6) | cytosol | - | LOC100753222 or LOC100753824 or Acot7 or Baat or LOC100756541 or Them5 or Them4 or LOC100772859 or LOC100773433 or LOC118238884 | -
FACOAL2252: fatty-acid--CoA ligase | atp c10h12n5o13p3 + CoA + clupanodonic acid -> amp c10h12n5o7p + diphosphate + clupanodonyl coa | cytosol | - | Acsl1 or Acsl3 or Slc27a2 or Slc27a2 or Acsl4 or Acsl6 or LOC100772169 or Acsbg2 or Acsl5 or LOC100773414 | -
HMR_0366: Palmitoyl Coenzyme A Hydrolase | h2o + clupanodonyl coa -> H+ + CoA + clupanodonic acid | cytosol | - | LOC100753222 or LOC100753824 or Acot7 or Baat or LOC100756541 or Them5 or Them4 or LOC100772859 or LOC100773433 or LOC118238884 | -
FACOAL226: fatty-acid--CoA ligase | atp c10h12n5o13p3 + CoA + cervonic acid, c22:6 n-3 -> amp c10h12n5o7p + diphosphate + cervonyl coenzyme a | cytosol | - | Acsl3 or Acsl1 | -
HMR_0378: acyl-coenzyme A thioesterase (n-C22:6CoA) | h2o + cervonyl coenzyme a -> H+ + CoA + cervonic acid, c22:6 n-3 | cytosol | - | Acot7 or Acot11 or Acot13 or LOC100773433 | -
FACOAL240: fatty-acid--CoA ligase | atp c10h12n5o13p3 + CoA + lignoceric acid -> amp c10h12n5o7p + diphosphate + Lignoceroyl coenzyme A | cytosol | - | Acsf3 or Slc27a1 or Acsbg2 or LOC100773414 or Slc27a2 or Slc27a3 or Slc27a4 or Slc27a5 or Slc27a6 | -
RE0579C: acyl-CoA thioesterase (C24:0) | h2o + Lignoceroyl coenzyme A -> H+ + CoA + lignoceric acid | cytosol | - | Acot7 or Acot11 or Acot13 or LOC100773433 or Acot6 | -
FACOAL241: fatty-acid--CoA ligase | atp c10h12n5o13p3 + CoA + nervonic acid -> amp c10h12n5o7p + diphosphate + nervonyl coenzyme a | cytosol | - | Slc27a1 or Slc27a2 or Slc27a3 or Slc27a4 or Slc27a5 or Slc27a6 | -
RE3237C: acyl-coenzyme A thioesterase (n-C24:1CoA) | h2o + nervonyl coenzyme a -> H+ + CoA + nervonic acid | cytosol | - | Acot7 or Acot11 or Acot13 or LOC100773433 | -
FACOAL244_1: fatty-acid--CoA ligase | atp c10h12n5o13p3 + CoA + tetracosatetraenoic acid n-6 -> amp c10h12n5o7p + diphosphate + tetracosatetraenoyl coenzyme a | cytosol | - | Slc27a1 or Slc27a2 or Slc27a3 or Slc27a4 or Slc27a5 or Slc27a6 | -
HMR_0418: Palmitoyl Coenzyme A Hydrolase | h2o + tetracosatetraenoyl coenzyme a -> H+ + CoA + tetracosatetraenoic acid n-6 | cytosol | - | LOC100753222 or LOC100753824 or Acot7 or Baat or LOC100756541 or Them5 or Them4 or LOC100772859 or LOC100773433 or LOC118238884 | -
FACOAL245_1: fatty-acid--CoA ligase | atp c10h12n5o13p3 + CoA + tetracosapentaenoic acid, n-6 -> amp c10h12n5o7p + diphosphate + tetracosapentaenoyl coenzyme a, n-6 | cytosol | - | Slc27a1 or Slc27a2 or Slc27a3 or Slc27a4 or Slc27a5 or Slc27a6 | -
HMR_0422: Palmitoyl Coenzyme A Hydrolase | h2o + tetracosapentaenoyl coenzyme a, n-6 -> H+ + CoA + tetracosapentaenoic acid, n-6 | cytosol | - | LOC100753222 or LOC100753824 or Acot7 or Baat or LOC100756541 or Them5 or Them4 or LOC100772859 or LOC100773433 or LOC118238884 | -
FACOAL245_2: fatty-acid--CoA ligase | atp c10h12n5o13p3 + CoA + tetracosapentaenoic acid, n-3 -> amp c10h12n5o7p + diphosphate + tetracosapentaenoyl coenzyme a, n-3 | cytosol | - | Slc27a1 or Slc27a2 or Slc27a3 or Slc27a4 or Slc27a5 or Slc27a6 | -
HMR_0370: Palmitoyl Coenzyme A Hydrolase | h2o + tetracosapentaenoyl coenzyme a, n-3 -> H+ + CoA + tetracosapentaenoic acid, n-3 | cytosol | - | LOC100753222 or LOC100753824 or Acot7 or Baat or LOC100756541 or Them5 or Them4 or LOC100772859 or LOC100773433 or LOC118238884 | -
FACOAL246_1: fatty-acid--CoA ligase | atp c10h12n5o13p3 + CoA + tetracosahexaenoic acid, n-3 -> amp c10h12n5o7p + diphosphate + tetracosahexaenoyl coenzyme a | cytosol | - | Slc27a1 or Slc27a2 or Slc27a3 or Slc27a4 or Slc27a5 or Slc27a6 | -
HMR_0374: Palmitoyl Coenzyme A Hydrolase | h2o + tetracosahexaenoyl coenzyme a -> H+ + CoA + tetracosahexaenoic acid, n-3 | cytosol | - | LOC100753222 or LOC100753824 or Acot7 or Baat or LOC100756541 or Them5 or Them4 or LOC100772859 or LOC100773433 or LOC118238884 | -
HMR_0241: Long-Chain-Fatty-Acid Coenzyme A Ligase | atp c10h12n5o13p3 + CoA + 10z-heptadecenoic acid <-> amp c10h12n5o7p + diphosphate + 10z-heptadecenoyl coenzyme a | cytosol | - | Acsl4 or Acsbg1 or Acsl3 or Acsbg2 or Slc27a2 or Acsl1 or Acsl6 or Acsl5 | -
HMR_0242: Palmitoyl Coenzyme A Hydrolase | h2o + 10z-heptadecenoyl coenzyme a -> H+ + CoA + 10z-heptadecenoic acid | cytosol | - | LOC100753222 or LOC100753824 or Acot7 or Baat or LOC100756541 or Them5 or Them4 or LOC100772859 or LOC100773433 or LOC118238884 | -
HMR_0245: Long-Chain-Fatty-Acid Coenzyme A Ligase | atp c10h12n5o13p3 + CoA + 9z-heptadecenoic acid <-> amp c10h12n5o7p + diphosphate + 9z-heptadecenoyl coenzyme a | cytosol | - | Acsl4 or Acsbg1 or Acsl3 or Acsbg2 or Slc27a2 or Acsl1 or Acsl6 or Acsl5 | -
HMR_0246: Palmitoyl Coenzyme A Hydrolase | h2o + 9z-heptadecenoyl coenzyme a -> H+ + CoA + 9z-heptadecenoic acid | cytosol | - | LOC100753222 or LOC100753824 or Acot7 or Baat or LOC100756541 or Them5 or Them4 or LOC100772859 or LOC100773433 or LOC118238884 | -
HMR_0319: fatty-acid--CoA ligase (n-C22:1) | atp c10h12n5o13p3 + CoA + 13z)-13-docosenoic acid -> amp c10h12n5o7p + diphosphate + Docosenoyl-CoA | cytosol | - | Acsl4 or Acsbg1 or Acsl3 or Acsbg2 or Slc27a2 or Acsl1 or Acsl6 or Acsl5 | -
RE3239C: acyl-coenzyme A thioesterase (n-C22:1CoA) | h2o + Docosenoyl-CoA <-> H+ + CoA + 13z)-13-docosenoic acid | cytosol | - | Acot7 or Acot11 or Acot13 or LOC100773433 | -
HMR_0327: Long-Chain-Fatty-Acid Coenzyme A Ligase | atp c10h12n5o13p3 + CoA + tricosanoic acid <-> amp c10h12n5o7p + diphosphate + tricosanoyl coenzyme a | cytosol | - | Acsl4 or Acsbg1 or Acsl3 or Acsbg2 or Slc27a2 or Acsl1 or Acsl6 or Acsl5 | -
HMR_0328: Palmitoyl Coenzyme A Hydrolase | h2o + tricosanoyl coenzyme a -> H+ + CoA + tricosanoic acid | cytosol | - | LOC100753222 or LOC100753824 or Acot7 or Baat or LOC100756541 or Them5 or Them4 or LOC100772859 or LOC100773433 or LOC118238884 | -
HMR_0389: Long-Chain-Fatty-Acid Coenzyme A Ligase | atp c10h12n5o13p3 + CoA + 10z,13z,16z,19z-docosatetraenoic acid <-> amp c10h12n5o7p + diphosphate + all-cis-10,13,16,19-docosatetraenoyl-coa | cytosol | - | Acsl4 or Acsbg1 or Acsl3 or Acsbg2 or Slc27a2 or Acsl1 or Acsl6 or Acsl5 | -
HMR_0390: Palmitoyl Coenzyme A Hydrolase | h2o + all-cis-10,13,16,19-docosatetraenoyl-coa -> H+ + CoA + 10z,13z,16z,19z-docosatetraenoic acid | cytosol | - | LOC100753222 or LOC100753824 or Acot7 or Baat or LOC100756541 or Them5 or Them4 or LOC100772859 or LOC100773433 or LOC118238884 | -
HMR_0429: Long-Chain-Fatty-Acid Coenzyme A Ligase | atp c10h12n5o13p3 + CoA + 11z,14z-eicosadienoic acid <-> amp c10h12n5o7p + diphosphate + cis,cis-11,14-eicosadienoyl-coa | cytosol | - | Acsl4 or Acsbg1 or Acsl3 or Acsbg2 or Slc27a2 or Acsl1 or Acsl6 or Acsl5 | -
HMR_0430: Palmitoyl Coenzyme A Hydrolase | h2o + cis,cis-11,14-eicosadienoyl-coa -> H+ + CoA + 11z,14z-eicosadienoic acid | cytosol | - | LOC100753222 or LOC100753824 or Acot7 or Baat or LOC100756541 or Them5 or Them4 or LOC100772859 or LOC100773433 or LOC118238884 | -
HMR_0433: Long-Chain-Fatty-Acid Coenzyme A Ligase | atp c10h12n5o13p3 + CoA + 13z,16z-docosadienoic acid <-> amp c10h12n5o7p + diphosphate + 13z,16z-docosadienoyl coenzyme a | cytosol | - | Acsl4 or Acsbg1 or Acsl3 or Acsbg2 or Slc27a2 or Acsl1 or Acsl6 or Acsl5 | -
HMR_0434: Palmitoyl Coenzyme A Hydrolase | h2o + 13z,16z-docosadienoyl coenzyme a -> H+ + CoA + 13z,16z-docosadienoic acid | cytosol | - | LOC100753222 or LOC100753824 or Acot7 or Baat or LOC100756541 or Them5 or Them4 or LOC100772859 or LOC100773433 or LOC118238884 | -